MetaCyc:glycolysis I (from glucose 6-phosphate) in an organism or community that the file does not name
Subsystem of Model Exported from COBRA Toolbox (emilpaulitz/PCM), a genome-scale metabolic model of an organism or community that the file does not name. It holds 30 reactions and 18 genes.

reaction | equation | compartment | EC | gene rule | PMID
Pyr kinase | Adenosine 5-diphosphate + Phosphoenolpyruvate + H+, proton + 0.00453184 prot_G00032 + 0.00486848 prot_G00715 → Adenosine 5-triphosphate + Pyruvate | chloroplast | 2.7.1.40 | ATN13_1G39140 and ATN13_3G32230 | -
ATP:pyruvate,water phosphotransferase | H2O, water + Adenosine 5-triphosphate + Pyruvate + 0.447201 prot_standard → Adenosine 5-monophosphate + Orthophosphate + Phosphoenolpyruvate + 2 H+, proton | chloroplast | 2.7.9.2 | - | -
Pyr kinase | Adenosine 5-diphosphate + Phosphoenolpyruvate + H+, proton + 0.00486848 prot_G00715 + 0.00459929 prot_G01328 → Adenosine 5-triphosphate + Pyruvate | chloroplast | 2.7.1.40 | ATN13_3G32230 and ATN13_5G52030 | -
ATP:D-fructose-6-phosphate 1-phosphotransferase | Adenosine 5-triphosphate + H+, proton + D-Fructose 6-phosphate + 0.226403 prot_G00554 → Adenosine 5-diphosphate + Fructose 1,6-bisphosphate | chloroplast | 2.7.1.11 | ATN13_2G22210 | -
ATP:3-phospho-D-glycerate 1-phosphotransferase (reversible) | Adenosine 5-diphosphate + 3-Phospho-D-glyceroyl phosphate + 0.00435667 prot_G00258 → Adenosine 5-triphosphate + 3-Phosphoglycerate | chloroplast | 2.7.2.3 | ATN13_1G50940 | -
ATP:D-fructose-6-phosphate 1-phosphotransferase | Adenosine 5-triphosphate + H+, proton + D-Fructose 6-phosphate + 0.226306 prot_G01242 → Adenosine 5-diphosphate + Fructose 1,6-bisphosphate | chloroplast | 2.7.1.11 | ATN13_5G60460 | -
ATP:3-phospho-D-glycerate 1-phosphotransferase (reversible) | Adenosine 5-diphosphate + 3-Phospho-D-glyceroyl phosphate + 0.00436606 prot_G00803 → Adenosine 5-triphosphate + 3-Phosphoglycerate | chloroplast | 2.7.2.3 | ATN13_3G21670 | -
ATP:3-phospho-D-glycerate 1-phosphotransferase | Adenosine 5-triphosphate + 3-Phosphoglycerate + 0.135432 prot_G00258 → Adenosine 5-diphosphate + 3-Phospho-D-glyceroyl phosphate | chloroplast | 2.7.2.3 | ATN13_1G50940 | -
D-glyceraldehyde-3-phosphate:NAD+ oxidoreductase (phosphorylating) (reversible) | NADH + H+, proton + 3-Phospho-D-glyceroyl phosphate + 0.140667 prot_G00273 → Orthophosphate + Glyceraldehyde 3-phosphate + NAD+ | chloroplast | 1.2.1.12, 1.2.1.59 | ATN13_1G25120 | -
D-glyceraldehyde-3-phosphate aldose-ketose-isomerase | Glyceraldehyde 3-phosphate + 0.00227774 prot_G00619 → glycerone phosphate | chloroplast | 5.3.1.1 | ATN13_2G21080 | -
D-glyceraldehyde-3-phosphate aldose-ketose-isomerase (reversible) | glycerone phosphate + 0.00711163 prot_G00619 → Glyceraldehyde 3-phosphate | chloroplast | 5.3.1.1 | ATN13_2G21080 | -
D-glyceraldehyde-3-phosphate:NAD+ oxidoreductase (phosphorylating) | Orthophosphate + Glyceraldehyde 3-phosphate + NAD+ + 0.0862292 prot_G00273 → NADH + H+, proton + 3-Phospho-D-glyceroyl phosphate | chloroplast | 1.2.1.12, 1.2.1.59 | ATN13_1G25120 | -
D-glyceraldehyde-3-phosphate:NAD+ oxidoreductase (phosphorylating) (reversible) | NADH + H+, proton + 3-Phospho-D-glyceroyl phosphate + 0.140475 prot_G00154 → Orthophosphate + Glyceraldehyde 3-phosphate + NAD+ | chloroplast | 1.2.1.12, 1.2.1.59 | ATN13_1G71700 | -
D-glyceraldehyde-3-phosphate:NAD+ oxidoreductase (phosphorylating) | Orthophosphate + Glyceraldehyde 3-phosphate + NAD+ + 0.0861111 prot_G00154 → NADH + H+, proton + 3-Phospho-D-glyceroyl phosphate | chloroplast | 1.2.1.12, 1.2.1.59 | ATN13_1G71700 | -
D-fructose-1,6-bisphosphate D-glyceraldehyde-3-phosphate-lyase (glycerone-phosphate-forming) (reversible) | 4 H+, proton + glycerone phosphate + Glyceraldehyde 3-phosphate + 1.22417 prot_G00580 → Fructose 1,6-bisphosphate | chloroplast | 4.1.2.13 | ATN13_2G10240 | -
D-Fructose-1,6-bisphosphate 1-phosphohydrolase | H2O, water + Fructose 1,6-bisphosphate + 4.18033 prot_G00703 → Orthophosphate + 2 H+, proton + D-Fructose 6-phosphate | chloroplast | 3.1.3.11 | ATN13_3G49640 | -
D-fructose-1,6-bisphosphate D-glyceraldehyde-3-phosphate-lyase (glycerone-phosphate-forming) (reversible) | 4 H+, proton + glycerone phosphate + Glyceraldehyde 3-phosphate + 1.24111 prot_G00456 → Fructose 1,6-bisphosphate | chloroplast | 4.1.2.13 | ATN13_2G21250 | -
D-fructose-1,6-bisphosphate D-glyceraldehyde-3-phosphate-lyase (glycerone-phosphate-forming) | Fructose 1,6-bisphosphate + 0.151835 prot_G00580 → 4 H+, proton + glycerone phosphate + Glyceraldehyde 3-phosphate | chloroplast | 4.1.2.13 | ATN13_2G10240 | -
D-fructose-1,6-bisphosphate D-glyceraldehyde-3-phosphate-lyase (glycerone-phosphate-forming) (reversible) | 4 H+, proton + glycerone phosphate + Glyceraldehyde 3-phosphate + 1.24274 prot_G01052 → Fructose 1,6-bisphosphate | chloroplast | 4.1.2.13 | ATN13_4G46090 | -
D-fructose-1,6-bisphosphate D-glyceraldehyde-3-phosphate-lyase (glycerone-phosphate-forming) | Fructose 1,6-bisphosphate + 0.153936 prot_G00456 → 4 H+, proton + glycerone phosphate + Glyceraldehyde 3-phosphate | chloroplast | 4.1.2.13 | ATN13_2G21250 | -
D-fructose-1,6-bisphosphate D-glyceraldehyde-3-phosphate-lyase (glycerone-phosphate-forming) | Fructose 1,6-bisphosphate + 0.154139 prot_G01052 → 4 H+, proton + glycerone phosphate + Glyceraldehyde 3-phosphate | chloroplast | 4.1.2.13 | ATN13_4G46090 | -
alpha-D-Glucose 6-phosphate ketol-isomerase (reversible) | D-Fructose 6-phosphate + 0.0239154 prot_G01160 → alpha-D-Glucose 6-phosphate | chloroplast | 5.3.1.9 | ATN13_4G31630 | -
alpha-D-Glucose 6-phosphate ketol-isomerase | alpha-D-Glucose 6-phosphate + 0.00466817 prot_G01160 → D-Fructose 6-phosphate | chloroplast | 5.3.1.9 | ATN13_4G31630 | -
ATP:3-phospho-D-glycerate 1-phosphotransferase | Adenosine 5-triphosphate + 3-Phosphoglycerate + 0.135724 prot_G00803 → Adenosine 5-diphosphate + 3-Phospho-D-glyceroyl phosphate | chloroplast | 2.7.2.3 | ATN13_3G21670 | -
D-phosphoglycerate 2,3-phosphomutase (reversible) | 3-Phosphoglycerate + 0.0163716 prot_G00131 → 2-Phosphoglycerate | chloroplast | 5.4.2.11, 5.4.2.12 | ATN13_1G30680 | -
2-phospho-D-glycerate hydro-lyase (phosphoenolpyruvate-forming) | 2-Phosphoglycerate + 0.0517645 prot_G00147 → H2O, water + Phosphoenolpyruvate | chloroplast | 4.2.1.11 | ATN13_1G66490 | -
2-phospho-D-glycerate hydro-lyase (phosphoenolpyruvate-forming) (reversible) | H2O, water + Phosphoenolpyruvate + 0.349452 prot_G00147 → 2-Phosphoglycerate | chloroplast | 4.2.1.11 | ATN13_1G66490 | -
D-phosphoglycerate 2,3-phosphomutase | 2-Phosphoglycerate + 0.00271155 prot_G00131 → 3-Phosphoglycerate | chloroplast | 5.4.2.11, 5.4.2.12 | ATN13_1G30680 | -
D-phosphoglycerate 2,3-phosphomutase (reversible) | 3-Phosphoglycerate + 0.016358 prot_G00319 → 2-Phosphoglycerate | chloroplast | 5.4.2.11, 5.4.2.12 | ATN13_1G70270 | -
D-phosphoglycerate 2,3-phosphomutase | 2-Phosphoglycerate + 0.00270929 prot_G00319 → 3-Phosphoglycerate | chloroplast | 5.4.2.11, 5.4.2.12 | ATN13_1G70270 | -